Cardiolipin Biosynthesis CL(i-16:0/a-17:0/i-20:0/23:0) (PW375128)

Organism: Homo sapiens
Category: Metabolic

Summary:
Cardiolipin (CL) is an important component of the inner mitochondrial membrane where it constitutes about 20% of the total lipid composition. It is essential for the optimal function of numerous enzymes that are involved in mitochondrial energy metabolism (Wikipedia). Cardiolipin biosynthesis occurs mainly in the mitochondria, but there also exists an alternative synthesis route for CDP-diacylglycerol that takes place in the endoplasmic reticulum. This second route may supplement this pathway. All membrane-localized enzymes are coloured dark green in the image. First, dihydroxyacetone phosphate (or glycerone phosphate) from glycolysis is used by the cytosolic enzyme glycerol-3-phosphate dehydrogenase [NAD(+)] to synthesize sn-glycerol 3-phosphate. Second, the mitochondrial outer membrane enzyme glycerol-3-phosphate acyltransferase esterifies an acyl-group to the sn-1 position of sn-glycerol 3-phosphate to form 1-acyl-sn-glycerol 3-phosphate (lysophosphatidic acid or LPA). Third, the enzyme 1-acyl-sn-glycerol-3-phosphate acyltransferase converts LPA into phosphatidic acid (PA or 1,2-diacyl-sn-glycerol 3-phosphate) by esterifying an acyl-group to the sn-2 position of the glycerol backbone. PA is then transferred to the inner mitochondrial membrane to continue cardiolipin synthesis. Fourth, magnesium-dependent phosphatidate cytidylyltransferase catalyzes the conversion of PA into CDP-diacylglycerol. Fifth, CDP-diacylglycerol--glycerol-3-phosphate 3-phosphatidyltransferase synthesizes phosphatidylglycerophosphate (PGP). Sixth, phosphatidylglycerophosphatase and protein-tyrosine phosphatase dephosphorylates PGP to form phosphatidylglycerol (PG). Last, cardiolipin synthase catalyzes the synthesis of cardiolipin by transferring a phosphatidyl group from a second CDP-diacylglycerol to PG. It requires a divalent metal cation cofactor.

Reactions among these elements:
1. Dihydroxyacetone phosphate + NADH => Glycerol 3-phosphate + NAD; catalyst: Glycerol-3-phosphate dehydrogenase [NAD(+)], cytoplasmic (GPD1)

Proteins:
Glycerol-3-phosphate dehydrogenase [NAD(+)], cytoplasmic (GPD1, P21695); 1-Acyl-sn-glycerol-3-phosphate acyltransferase epsilon (AGPAT5, Q9NUQ2); Phosphatidate cytidylyltransferase 2 (CDS2, O95674); CDP-diacylglycerol--glycerol-3-phosphate 3-phosphatidyltransferase, mitochondrial (PGS1, Q32NB8); Phosphatidylglycerophosphatase and protein-tyrosine phosphatase 1 (PTPMT1, Q8WUK0); Cardiolipin synthase (CRLS1, Q9UJA2); Glycerol-3-phosphate acyltransferase

Genes in the diagram:
GPAM

Metabolites:
Anteisoheptadecanoyl-CoA; CDP-DG(i-16:0/a-17:0); Coenzyme A; Cytidine monophosphate; Cytidine triphosphate; Dihydroxyacetone phosphate; Glycerol 3-phosphate; Hydrogen Ion; Isohexadecanoyl-CoA; NAD; NADH; PG(16:0/16:0); Phosphate; Pyrophosphate; Water

References:
PMID 16678169, PMID 21173190, PMID 22409430, PMID 16460752